One subsystem of GCA_030296915.1 (dienerlab/2026_strain_course), a genome-scale metabolic model of an organism or community that the file does not name: 22 reactions and 3 genes.

1. Succinyl-CoA:acetyl-CoA C-acyltransferase, EC 2.3.1.16, 2.3.1.9
   CoA + 3-Oxoadipyl-CoA → Acetyl-CoA + Succinyl-CoA  (cytosol)
   Genes: AP028031_1_1643

2. Acetyl-CoA:acetyl-CoA C-acetyltransferase, EC 2.3.1.16, 2.3.1.9
   2 Acetyl-CoA ⇌ CoA + Acetoacetyl-CoA  (cytosol)
   Genes: AP028031_1_1643

3. Acetoacetyl-CoA:acetate CoA-transferase, EC 2.8.3.1, 2.8.3.8
   Acetate + Acetoacetyl-CoA ⇌ Acetyl-CoA + Acetoacetate  (cytosol)
   Genes: AP028031_1_1281 and AP028031_1_1282

4. acetyl-CoA:propanoyl-CoA 2-C-acetyltransferase, EC 2.3.1.16, 2.3.1.9
   Acetyl-CoA + Propionyl-CoA ⇌ CoA + 2-Methylacetoacetyl-CoA  (cytosol)
   Genes: AP028031_1_1643

5. butanoyl-CoA:acetyl-CoA C-butanoyltransferase, EC 2.3.1.16, 2.3.1.9
   Acetyl-CoA + Butyryl-CoA ⇌ CoA + 3-Oxohexanoyl-CoA  (cytosol)
   Genes: AP028031_1_1643

6. Octanoyl-CoA:acetyl-CoA C-acyltransferase, EC 2.3.1.16, 2.3.1.9
   Acetyl-CoA + Octanoyl-CoA ⇌ CoA + 3-Oxodecanoyl-CoA  (cytosol)
   Genes: AP028031_1_1643

7. myristoyl-CoA:acetylCoA C-myristoyltransferase, EC 2.3.1.16, 2.3.1.9
   Acetyl-CoA + Myristoyl-CoA ⇌ CoA + 3-Oxopalmitoyl-CoA  (cytosol)
   Genes: AP028031_1_1643

8. Decanoyl-CoA:acetyl-CoA C-acyltransferase, EC 2.3.1.16, 2.3.1.9
   Acetyl-CoA + Decanoyl-CoA ⇌ CoA + 3-Oxododecanoyl-CoA  (cytosol)
   Genes: AP028031_1_1643

9. Hexanoyl-CoA:acetyl-CoA C-acyltransferase, EC 2.3.1.16, 2.3.1.9
   Acetyl-CoA + Hexanoyl-CoA ⇌ CoA + 3-Oxooctanoyl-CoA  (cytosol)
   Genes: AP028031_1_1643

10. rxn03796, EC 2.3.1.16, 2.3.1.9
   CoA + Benzoyl acetyl-CoA ⇌ H+ + Acetyl-CoA + Benzoyl-CoA  (cytosol)
   Genes: AP028031_1_1643

11. Acyl-CoA:acetyl-CoA C-acyltransferase, EC 2.3.1.16, 2.3.1.9
   Acetyl-CoA + Acyl-CoA ⇌ CoA + 3-Oxoacyl-CoA  (cytosol)
   Genes: AP028031_1_1643

12. Lauroyl-CoA:acetyl-CoA C-acyltransferase, EC 2.3.1.16, 2.3.1.9
   Acetyl-CoA + Lauroyl-CoA ⇌ CoA + 3-Oxotetradecanoyl-CoA  (cytosol)
   Genes: AP028031_1_1643

13. rxn07681, EC 2.3.1.16, 2.3.1.9
   Acetyl-CoA + OPC6-CoA ⇌ CoA + 3-Oxo-OPC8-CoA  (cytosol)
   Genes: AP028031_1_1643

14. rxn07685, EC 2.3.1.16, 2.3.1.9
   Acetyl-CoA + OPC4-CoA ⇌ CoA + 3-Oxo-OPC6-CoA  (cytosol)
   Genes: AP028031_1_1643

15. rxn07689, EC 2.3.1.16, 2.3.1.9
   Acetyl-CoA + (+)-7-Isojasmonic acid CoA ⇌ CoA + 3-Oxo-OPC4-CoA  (cytosol)
   Genes: AP028031_1_1643

16. rxn07727, EC 2.3.1.16, 2.3.1.9
   Acetyl-CoA + (4Z,7Z,10Z,13Z,16Z,19Z)-Docosahexaenoyl-CoA ⇌ CoA + (6Z,9Z,12Z,15Z,18Z,21Z)-3-Oxotetracosahexa-6,9,12,15,18,21-enoyl-CoA  (cytosol)
   Genes: AP028031_1_1643

17. rxn07743, EC 2.3.1.16, 2.3.1.9
   Acetyl-CoA + (4Z,7Z,10Z,13Z,16Z)-Docosapentaenoyl-CoA ⇌ CoA + (6Z,9Z,12Z,15Z,18Z)-3-Oxotetracosapenta-6,9,12,15,18-enoyl-CoA  (cytosol)
   Genes: AP028031_1_1643

18. 7-methyl-3-oxo-6-octenoyl-CoA:acetyl-CoA C-acyltransferase, EC 2.3.1.16, 2.3.1.9
   CoA + 7-Methyl-3-oxo-6-octenoyl-CoA ⇌ Acetyl-CoA + 5-Methylhex-4-enoyl-CoA  (cytosol)
   Genes: AP028031_1_1643

19. 3-methylcrotonyl-CoA:acetyl-CoA C-acyltransferase, EC 2.3.1.16, 2.3.1.9
   CoA + 5-Methyl-3-oxo-4-hexenoyl-CoA ⇌ H+ + Acetyl-CoA + Dimethylacryloyl-CoA  (cytosol)
   Genes: AP028031_1_1643

20. Butanoyl-CoA:acetoacetate CoA-transferase, EC 2.8.3.9
   Butyryl-CoA + Acetoacetate ⇌ Acetoacetyl-CoA + Butyrate  (cytosol)
   Genes: AP028031_1_1281 and AP028031_1_1282

21. acetyl-CoA C-acyltransferase, putative / 3-ketoacyl-CoA thiolase, putative, EC 2.3.1.16, 2.3.1.9
   CoA + 3alpha,7alpha-Dihydroxy-5beta-24-oxocholestanoyl-CoA → Propionyl-CoA + Chenodeoxyglycocholoyl-CoA  (cytosol)
   Genes: AP028031_1_1643

22. 3-ketoacyl-CoA thiolase, EC 2.3.1.16, 2.3.1.9
   CoA + 3-Oxostearoyl-CoA → H+ + Acetyl-CoA + Palmitoyl-CoA  (cytosol)
   Genes: AP028031_1_1643

Genes: AP028031_1_1643, AP028031_1_1281, AP028031_1_1282

Subsystem: acetoacetate degradation (to acetyl CoA)